One subsystem of Lactobacillus casei strain LC5 (Tjmoutinho/Lactobacillus), a genome-scale metabolic model of Lacticaseibacillus casei: 3 reactions and 6 genes.
The model file names no subsystems; reactions are grouped by the subsystem or pathway that their identifiers have in BiGG, VMH, KEGG or MetaCyc, so a group may be only a fragment of its pathway.

reaction | equation | compartment | EC | gene rule | PMID
ATP:acetate phosphotransferase | ATP + Acetate <=> ADP + Acetylphosphate | cytosol | 2.7.2.1, 2.7.2.15 | 1582__SBML_DOTcSBML_DOT__peg_._169 or 1582__SBML_DOTcSBML_DOT__peg_._2149 | -
acetyl-CoA:phosphate acetyltransferase | Phosphate + Acetyl-CoA <=> CoA + Acetylphosphate | cytosol | 2.3.1.8 | 1582__SBML_DOTcSBML_DOT__peg_._964 | -
L-arginine:taurine amidinotransferase | L-Arginine + Taurine <=> Ornithine + Taurocyamine | cytosol | 2.1.4.1 | 1582__SBML_DOTcSBML_DOT__peg_._1707 or 1582__SBML_DOTcSBML_DOT__peg_._2824 or 1582__SBML_DOTcSBML_DOT__peg_._401 | -

Subsystem: Taurine and hypotaurine metabolism